A KEGG organism pathway
Organism: Methylomicrobium lacus (Prokaryotes > Bacteria > other Gammaproteobacteria > Methylomicrobium)
Genes are placed on KEGG's reference pathway by orthology. The organism may not use every step.
Only part of this genome's gene assignments is listed here.

Reaction sequence 1 (genes listed for only part of it):
1) L-Glutamate => L-Glutamyl-tRNA(Glu). tRNA(Glu) + L-Glutamate + ATP <=> L-Glutamyl-tRNA(Glu) + Diphosphate + AMP (R05578, EC 6.1.1.17). Catalysed by glutamyl-tRNA synthetase: gltX (ACEPPP_02045).
2) L-Glutamyl-tRNA(Glu) => (S)-4-Amino-5-oxopentanoate. L-Glutamyl-tRNA(Glu) + NADPH + H+ <=> (S)-4-Amino-5-oxopentanoate + tRNA(Glu) + NADP+ (R04109, EC 1.2.1.70). Catalysed by glutamyl-tRNA reductase: hemA (ACEPPP_13385).
3) (S)-4-Amino-5-oxopentanoate => 5-Aminolevulinate. 5-Aminolevulinate <=> (S)-4-Amino-5-oxopentanoate (R02272, EC 5.4.3.8). Catalysed by glutamate-1-semialdehyde 2,1-aminomutase: hemL (ACEPPP_13915).
4) 5-Aminolevulinate => Porphobilinogen. 2 5-Aminolevulinate <=> Porphobilinogen + 2 H2O (R00036, EC 4.2.1.24). Catalysed by porphobilinogen synthase: hemB (ACEPPP_15725).
5) Porphobilinogen => Hydroxymethylbilane. 4 Porphobilinogen + H2O <=> Hydroxymethylbilane + 4 Ammonia (R00084, EC 2.5.1.61). Catalysed by hydroxymethylbilane synthase: hemC (ACEPPP_16035).
6) Hydroxymethylbilane => Uroporphyrinogen III. Reaction R03165.
7) Uroporphyrinogen III => Coproporphyrinogen III. Uroporphyrinogen III <=> Coproporphyrinogen III + 4 CO2 (R03197, EC 4.1.1.37). Catalysed by uroporphyrinogen decarboxylase: hemE (ACEPPP_02825).
8) Coproporphyrinogen III => Protoporphyrinogen IX. Coproporphyrinogen III + Oxygen <=> Protoporphyrinogen IX + 2 CO2 + 2 H2O (R03220, EC 1.3.3.3). Catalysed by coproporphyrinogen III oxidase: hemF (ACEPPP_18705). Alternatively: Coproporphyrinogen III + 2 S-Adenosyl-L-methionine <=> Protoporphyrinogen IX + 2 CO2 + 2 L-Methionine + 2 5'-Deoxyadenosine (R06895, EC 1.3.98.3). Catalysed by oxygen-independent coproporphyrinogen III oxidase: hemN (ACEPPP_16005).
9) Protoporphyrinogen IX => Protoporphyrin. Protoporphyrinogen IX + 3 Acceptor <=> Protoporphyrin + 3 Reduced acceptor (R12605, EC 1.3.99.-). Catalysed by protoporphyrinogen IX oxidase: hemJ (ACEPPP_00575).
10) Protoporphyrin => Heme. Protoporphyrin + Fe2+ <=> Heme + 2 H+ (R00310, EC 4.98.1.1). Catalysed by protoporphyrin/coproporphyrin ferrochelatase: hemH (ACEPPP_14500).

Reaction sequence 2 (genes listed for only part of it):
1) Cob(II)yrinate a,c diamide => Adenosyl cobyrinate a,c diamide. 2 ATP + 2 Cob(II)yrinate a,c diamide + [Reduced NADPH---hemoprotein reductase] <=> 2 Triphosphate + 2 Adenosyl cobyrinate a,c diamide + [Oxidized NADPH---hemoprotein reductase] (R12184, EC 2.5.1.17). Catalysed by cob(I)alamin adenosyltransferase: cobO (ACEPPP_12555).
2) Adenosyl cobyrinate a,c diamide => Adenosyl cobyrinate hexaamide. Reaction R05225.
3) Adenosyl cobyrinate hexaamide => Adenosyl cobinamide. ATP + Adenosyl cobyrinate hexaamide + (R)-1-Aminopropan-2-ol <=> ADP + Orthophosphate + Adenosyl cobinamide (R07302, EC 6.3.1.10). Catalysed by adenosylcobinamide-phosphate synthase: cbiB (ACEPPP_10310).
4) Adenosyl cobinamide => Adenosyl cobinamide phosphate. Adenosyl cobinamide + ATP <=> Adenosyl cobinamide phosphate + ADP (R05221, EC 2.7.1.156). Catalysed by adenosylcobinamide kinase / adenosylcobinamide-phosphate guanylyltransferase: ACEPPP_09830. Alternatively: Adenosyl cobinamide + GTP <=> Adenosyl cobinamide phosphate + GDP (R06558, EC 2.7.1.156). Catalysed by adenosylcobinamide kinase / adenosylcobinamide-phosphate guanylyltransferase: ACEPPP_09830.
- Alternative to steps 3-4: Adenosyl cobyrinate hexaamide => Adenosyl cobinamide phosphate. Adenosyl cobyrinate hexaamide + D-1-Aminopropan-2-ol O-phosphate + ATP <=> Adenosyl cobinamide phosphate + ADP + Orthophosphate (R06529, EC 6.3.1.10). Catalysed by adenosylcobinamide-phosphate synthase: cbiB.
5) Adenosyl cobinamide phosphate => Adenosine-GDP-cobinamide. Adenosyl cobinamide phosphate + GTP <=> Adenosine-GDP-cobinamide + Diphosphate (R05222, EC 2.7.7.62). Catalysed by adenosylcobinamide kinase / adenosylcobinamide-phosphate guanylyltransferase: ACEPPP_09830.
6) New starting compound: Dimethylbenzimidazole => N1-(5-Phospho-alpha-D-ribosyl)-5,6-dimethylbenzimidazole. Nicotinate D-ribonucleotide + Dimethylbenzimidazole <=> Nicotinate + N1-(5-Phospho-alpha-D-ribosyl)-5,6-dimethylbenzimidazole + H+ (R04148, EC 2.4.2.21). Catalysed by nicotinate-nucleotide--dimethylbenzimidazole phosphoribosyltransferase: cobT (ACEPPP_09855).
7) N1-(5-Phospho-alpha-D-ribosyl)-5,6-dimethylbenzimidazole => alpha-Ribazole. N1-(5-Phospho-alpha-D-ribosyl)-5,6-dimethylbenzimidazole + H2O <=> alpha-Ribazole + Orthophosphate (R04594, EC 3.1.3.73). Catalysed by alpha-ribazole phosphatase: cobC (ACEPPP_09840).
8) Adenosine-GDP-cobinamide + alpha-Ribazole => Cobamide coenzyme. Cobamide coenzyme + GMP <=> Adenosine-GDP-cobinamide + alpha-Ribazole (R05223, EC 2.7.8.26). Catalysed by adenosylcobinamide-GDP ribazoletransferase: cobS (ACEPPP_09845).

Reaction sequence 3 (genes listed for only part of it):
1) Malonyl-[acyl-carrier protein] => Malonyl-[acp] methyl ester. S-Adenosyl-L-methionine + Malonyl-[acyl-carrier protein] <=> S-Adenosyl-L-homocysteine + Malonyl-[acp] methyl ester (R09543, EC 2.1.1.197). Catalysed by malonyl-CoA O-methyltransferase: bioC (ACEPPP_16145).
2) Malonyl-[acp] methyl ester => 3-Ketoglutaryl-[acp] methyl ester. Malonyl-[acp] methyl ester + Malonyl-[acyl-carrier protein] <=> 3-Ketoglutaryl-[acp] methyl ester + CO2 + Acyl-carrier protein (R10115, EC 2.3.1.179). Catalysed by 3-oxoacyl-[acyl-carrier-protein] synthase II: fabF (ACEPPP_04965), ACEPPP_05155.
3) 3-Ketoglutaryl-[acp] methyl ester => 3-Hydroxyglutaryl-[acp] methyl ester. Reaction R10116.
4) 3-Hydroxyglutaryl-[acp] methyl ester => Enoylglutaryl-[acp] methyl ester. 3-Hydroxyglutaryl-[acp] methyl ester <=> Enoylglutaryl-[acp] methyl ester + H2O (R10117, EC 4.2.1.59). Catalysed by 3-hydroxyacyl-[acyl-carrier-protein] dehydratase: fabZ (ACEPPP_10815).
5) Enoylglutaryl-[acp] methyl ester => Glutaryl-[acp] methyl ester. Reaction R10118.
6) Glutaryl-[acp] methyl ester => 3-Ketopimeloyl-[acp] methyl ester. Glutaryl-[acp] methyl ester + Malonyl-[acyl-carrier protein] <=> 3-Ketopimeloyl-[acp] methyl ester + CO2 + Acyl-carrier protein (R10119, EC 2.3.1.179). Catalysed by 3-oxoacyl-[acyl-carrier-protein] synthase II: fabF, ACEPPP_05155.
7) 3-Ketopimeloyl-[acp] methyl ester => 3-Hydroxypimeloyl-[acp] methyl ester. Reaction R10120.
8) 3-Hydroxypimeloyl-[acp] methyl ester => Enoylpimeloyl-[acp] methyl ester. 3-Hydroxypimeloyl-[acp] methyl ester <=> Enoylpimeloyl-[acp] methyl ester + H2O (R10121, EC 4.2.1.59). Catalysed by 3-hydroxyacyl-[acyl-carrier-protein] dehydratase: fabZ.
9) Enoylpimeloyl-[acp] methyl ester => Pimeloyl-[acyl-carrier protein] methyl ester. Reaction R10122.
10) Pimeloyl-[acyl-carrier protein] methyl ester => Pimeloyl-[acyl-carrier protein]. Pimeloyl-[acyl-carrier protein] methyl ester + H2O <=> Pimeloyl-[acyl-carrier protein] + Methanol (R09725, EC 3.1.1.85). Catalysed by pimeloyl-[acyl-carrier protein] methyl ester esterase: bioH (ACEPPP_16150).

Reaction sequence 4:
1) Pimeloyl-[acyl-carrier protein] => 8-Amino-7-oxononanoate. Pimeloyl-[acyl-carrier protein] + L-Alanine <=> 8-Amino-7-oxononanoate + Acyl-carrier protein + CO2 (R10124, EC 2.3.1.47). Catalysed by 8-amino-7-oxononanoate synthase: bioF (ACEPPP_16155).
2) New starting compound: Pimeloyl-CoA => 8-Amino-7-oxononanoate. Pimeloyl-CoA + L-Alanine <=> 8-Amino-7-oxononanoate + CoA + CO2 (R03210, EC 2.3.1.47). Catalysed by 8-amino-7-oxononanoate synthase: bioF.
3) 8-Amino-7-oxononanoate => 7,8-Diaminononanoate. S-Adenosyl-L-methionine + 8-Amino-7-oxononanoate <=> S-Adenosyl-4-methylthio-2-oxobutanoate + 7,8-Diaminononanoate (R03231, EC 2.6.1.62). Catalysed by adenosylmethionine---8-amino-7-oxononanoate aminotransferase: bioA (ACEPPP_10645).
4) 7,8-Diaminononanoate => Dethiobiotin. ATP + 7,8-Diaminononanoate + CO2 <=> ADP + Orthophosphate + Dethiobiotin (R03182, EC 6.3.3.3). Catalysed by dethiobiotin synthetase: bioD (ACEPPP_16140).
5) Dethiobiotin => Biotin. Dethiobiotin + Sulfur donor + 2 S-Adenosyl-L-methionine + 2 e- + 2 H+ <=> Biotin + 2 L-Methionine + 2 5'-Deoxyadenosine (R01078, EC 2.8.1.6). Catalysed by biotin synthase: bioB (ACEPPP_16160).

Reaction sequence 5:
1) IMP => N6-(1,2-Dicarboxyethyl)-AMP. GTP + IMP + L-Aspartate <=> GDP + Orthophosphate + N6-(1,2-Dicarboxyethyl)-AMP (R01135, EC 6.3.4.4). Catalysed by adenylosuccinate synthase: ACEPPP_16305.
2) N6-(1,2-Dicarboxyethyl)-AMP => AMP. N6-(1,2-Dicarboxyethyl)-AMP <=> Fumarate + AMP (R01083, EC 4.3.2.2). Catalysed by adenylosuccinate lyase: purB (ACEPPP_14270).
3) AMP => ADP. ATP + AMP <=> 2 ADP (R00127, EC 2.7.4.3). Catalysed by adenylate kinase: adk (ACEPPP_04685).
4) ADP => ATP. ATP + NDP <=> ADP + Nucleoside triphosphate (R00331, EC 2.7.4.6). Catalysed by nucleoside-diphosphate kinase: ndk (ACEPPP_17685).

Reaction sequence 6:
1) Octanoyl-[acp] => [Lipoyl-carrier protein E2]-N6-octanoyl-L-lysine. Octanoyl-[acp] + Lipoyl-carrier protein E2 <=> [Lipoyl-carrier protein E2]-N6-octanoyl-L-lysine + Acyl-carrier protein (R12427, EC 2.3.1.181). Catalysed by lipoyl(octanoyl) transferase: lipB (ACEPPP_14435).
2) [Lipoyl-carrier protein E2]-N6-octanoyl-L-lysine => Enzyme N6-(dihydrolipoyl)lysine. [Lipoyl-carrier protein E2]-N6-octanoyl-L-lysine + [Fe-S] cluster scaffold protein carrying a [4Fe-4S]2+ cluster + 2 S-Adenosyl-L-methionine + 2 Reduced [2Fe-2S] ferredoxin + 8 H+ <=> Enzyme N6-(dihydrolipoyl)lysine + [Fe-S] cluster scaffold protein + 2 Hydrogen sulfide + 4 Fe2+ + 2 L-Methionine + 2 5'-Deoxyadenosine + 2 Oxidized [2Fe-2S] ferredoxin (R12423, EC 2.8.1.8). Catalysed by lipoyl synthase: lipA (ACEPPP_14440).
3) From the substrate of step 1: Octanoyl-[acp] => [Glycine cleavage system H]-N6-octanoyl-L-lysine. Octanoyl-[acp] + Glycine cleavage system H <=> [Glycine cleavage system H]-N6-octanoyl-L-lysine + Acyl-carrier protein (R12428, EC 2.3.1.181). Catalysed by lipoyl(octanoyl) transferase: lipB.
4) [Glycine cleavage system H]-N6-octanoyl-L-lysine => Dihydrolipoylprotein. [Glycine cleavage system H]-N6-octanoyl-L-lysine + [Fe-S] cluster scaffold protein carrying a [4Fe-4S]2+ cluster + 2 S-Adenosyl-L-methionine + 2 Reduced [2Fe-2S] ferredoxin + 8 H+ <=> Dihydrolipoylprotein + [Fe-S] cluster scaffold protein + 2 Hydrogen sulfide + 4 Fe2+ + 2 L-Methionine + 2 5'-Deoxyadenosine + 2 Oxidized [2Fe-2S] ferredoxin (R12424, EC 2.8.1.8). Catalysed by lipoyl synthase: lipA.

Reaction sequence 7 (genes listed for only part of it):
1) L-Valine <=> 3-Methyl-2-oxobutanoic acid. Reaction R01214.
2) 3-Methyl-2-oxobutanoic acid => 2-Dehydropantoate. 5,10-Methylenetetrahydrofolate + 3-Methyl-2-oxobutanoic acid + H2O <=> Tetrahydrofolate + 2-Dehydropantoate (R01226, EC 2.1.2.11). Catalysed by 3-methyl-2-oxobutanoate hydroxymethyltransferase: panB (ACEPPP_08870).
3) 2-Dehydropantoate => (R)-Pantoate. Reaction R02472.
4) New starting compound: L-Aspartate => beta-Alanine. L-Aspartate <=> beta-Alanine + CO2 (R00489, EC 4.1.1.11). Catalysed by aspartate 1-decarboxylase: panD (ACEPPP_08860).
5) (R)-Pantoate + beta-Alanine => Pantothenate. ATP + (R)-Pantoate + beta-Alanine <=> AMP + Diphosphate + Pantothenate (R02473, EC 6.3.2.1). Catalysed by pantoate--beta-alanine ligase: panC (ACEPPP_08865).

Reaction sequence 8:
1) L-Glutamate => gamma-L-Glutamyl-L-cysteine. ATP + L-Glutamate + L-Cysteine <=> ADP + Orthophosphate + gamma-L-Glutamyl-L-cysteine (R00894, EC 6.3.2.2). Catalysed by glutamate---cysteine ligase: gshA (ACEPPP_11730).
2) gamma-L-Glutamyl-L-cysteine => Glutathione. ATP + gamma-L-Glutamyl-L-cysteine + Glycine <=> ADP + Orthophosphate + Glutathione (R00497, EC 6.3.2.3). Catalysed by glutathione synthase: gshB (ACEPPP_17965).

Reaction sequence 9 (genes listed for only part of it):
1) Chorismate <=> 4-Hydroxybenzoate. 4-Hydroxybenzoate + Pyruvate <=> Chorismate (R01302, EC 4.1.3.40). Catalysed by chorismate lyase: ACEPPP_00815.
2) 4-Hydroxybenzoate + all-trans-Polyprenyl diphosphate => 4-Hydroxy-3-polyprenylbenzoate. all-trans-Polyprenyl diphosphate + 4-Hydroxybenzoate <=> 4-Hydroxy-3-polyprenylbenzoate + Diphosphate (R05000, EC 2.5.1.39). Catalysed by 4-hydroxybenzoate polyprenyltransferase: ubiA (ACEPPP_15695).
3) 4-Hydroxy-3-polyprenylbenzoate => 2-Polyprenylphenol. 2-Polyprenylphenol + CO2 <=> 4-Hydroxy-3-polyprenylbenzoate (R04985, EC 4.1.1.98). Catalysed by 4-hydroxy-3-polyprenylbenzoate decarboxylase: ubiD (ACEPPP_11430).
4) 2-Polyprenylphenol => 2-Polyprenyl-6-hydroxyphenol. Reaction R08768.
5) 2-Polyprenyl-6-hydroxyphenol => 2-Polyprenyl-6-methoxyphenol. 2-Polyprenyl-6-hydroxyphenol + S-Adenosyl-L-methionine <=> 2-Polyprenyl-6-methoxyphenol + S-Adenosyl-L-homocysteine (R08769, EC 2.1.1.222). Catalysed by 2-polyprenyl-6-hydroxyphenyl methylase / 3-demethylubiquinone-9 3-methyltransferase: ubiG (ACEPPP_01480).
6) 2-Polyprenyl-6-methoxyphenol => 2-Methoxy-6-all-trans-polyprenyl-1,4-benzoquinol. 2-Polyprenyl-6-methoxyphenol + Oxygen <=> 2-Methoxy-6-all-trans-polyprenyl-1,4-benzoquinol + H2O (R12658, EC 1.14.13.-). Catalysed by 2-octaprenyl-6-methoxyphenol hydroxylase: ubiH (ACEPPP_11830).
7) 2-Methoxy-6-all-trans-polyprenyl-1,4-benzoquinol => 5-Methoxy-2-methyl-3-(all-trans-polyprenyl)benzene-1,4-diol. S-Adenosyl-L-methionine + 2-Methoxy-6-all-trans-polyprenyl-1,4-benzoquinol <=> S-Adenosyl-L-homocysteine + 5-Methoxy-2-methyl-3-(all-trans-polyprenyl)benzene-1,4-diol (R09737, EC 2.1.1.201). Catalysed by demethylmenaquinone methyltransferase / 2-methoxy-6-polyprenyl-1,4-benzoquinol methylase: ubiE (ACEPPP_01615).
8) 5-Methoxy-2-methyl-3-(all-trans-polyprenyl)benzene-1,4-diol => 3-Demethylubiquinol. Reaction R12067.
9) 3-Demethylubiquinol => Ubiquinol. S-Adenosyl-L-methionine + 3-Demethylubiquinol <=> S-Adenosyl-L-homocysteine + Ubiquinol (R12657, EC 2.1.1.64). Catalysed by 2-polyprenyl-6-hydroxyphenyl methylase / 3-demethylubiquinone-9 3-methyltransferase: ubiG.

Reaction sequence 10 (genes listed for only part of it):
1) L-Glutamyl-tRNA(Glu) => (S)-4-Amino-5-oxopentanoate. Reaction R04109 (hemA), as in step 2 of reaction sequence 1.
2) (S)-4-Amino-5-oxopentanoate => 5-Aminolevulinate. Reaction R02272 (hemL), as in step 3 of reaction sequence 1.
3) 5-Aminolevulinate => Porphobilinogen. Reaction R00036 (hemB), as in step 4 of reaction sequence 1.
4) Porphobilinogen => Hydroxymethylbilane. Reaction R00084 (hemC), as in step 5 of reaction sequence 1.
5) Hydroxymethylbilane => Uroporphyrinogen III. Reaction R03165.
6) Uroporphyrinogen III => Precorrin 2. 2 S-Adenosyl-L-methionine + Uroporphyrinogen III <=> 2 S-Adenosyl-L-homocysteine + Precorrin 2 (R03194, EC 2.1.1.107). Catalysed by uroporphyrin-III C-methyltransferase / precorrin-2 dehydrogenase / sirohydrochlorin ferrochelatase: cysG (ACEPPP_02745).
7) Precorrin 2 => Sirohydrochlorin. Precorrin 2 + NAD+ <=> Sirohydrochlorin + NADH + H+ (R03947, EC 1.3.1.76). Catalysed by uroporphyrin-III C-methyltransferase / precorrin-2 dehydrogenase / sirohydrochlorin ferrochelatase: cysG.
8) Sirohydrochlorin => Siroheme. Siroheme + 2 H+ <=> Fe2+ + Sirohydrochlorin (R02864, EC 4.99.1.4). Catalysed by uroporphyrin-III C-methyltransferase / precorrin-2 dehydrogenase / sirohydrochlorin ferrochelatase: cysG.

Reaction sequence 11 (genes listed for only part of it):
1) Sulfur-carrier protein => Adenylyl-[sulfur-carrier protein]. Reaction R07459.
2) Adenylyl-[sulfur-carrier protein] => Thiocarboxy-[sulfur-carrier protein]. Reaction R07461.
3) New starting compound: Glycine => Iminoglycine. Glycine + Oxygen <=> Iminoglycine + Hydrogen peroxide (R07463, EC 1.4.3.19). Catalysed by glycine oxidase: thiO (ACEPPP_17510).
4) 1-Deoxy-D-xylulose 5-phosphate + Iminoglycine + Thiocarboxy-[sulfur-carrier protein] => 2-[(2R,5Z)-2-Carboxy-4-methylthiazol-5(2H)-ylidene]ethyl phosphate. 1-Deoxy-D-xylulose 5-phosphate + Iminoglycine + Thiocarboxy-[sulfur-carrier protein] <=> 2-[(2R,5Z)-2-Carboxy-4-methylthiazol-5(2H)-ylidene]ethyl phosphate + Sulfur-carrier protein + 2 H2O (R10247, EC 2.8.1.10). Catalysed by thiazole synthase: thiS (ACEPPP_09790).
5) 2-[(2R,5Z)-2-Carboxy-4-methylthiazol-5(2H)-ylidene]ethyl phosphate => 2-(2-Carboxy-4-methylthiazol-5-yl)ethyl phosphate. Reaction R09977.
6) New starting compound: Aminoimidazole ribotide => 4-Amino-2-methyl-5-(phosphooxymethyl)pyrimidine. Aminoimidazole ribotide + S-Adenosyl-L-methionine <=> 4-Amino-2-methyl-5-(phosphooxymethyl)pyrimidine + 5'-Deoxyadenosine + L-Methionine + Formate + CO (R03472, EC 4.1.99.17). Catalysed by phosphomethylpyrimidine synthase: thiC (ACEPPP_10850).
7) 4-Amino-2-methyl-5-(phosphooxymethyl)pyrimidine => 4-Amino-5-hydroxymethyl-2-methylpyrimidine diphosphate. Reaction R04509.
8) 4-Amino-5-hydroxymethyl-2-methylpyrimidine diphosphate + 2-(2-Carboxy-4-methylthiazol-5-yl)ethyl phosphate => Thiamin monophosphate. 4-Amino-5-hydroxymethyl-2-methylpyrimidine diphosphate + 2-(2-Carboxy-4-methylthiazol-5-yl)ethyl phosphate <=> Thiamin monophosphate + Diphosphate + CO2 (R10712, EC 2.5.1.3). Catalysed by thiamine-phosphate pyrophosphorylase: thiE (ACEPPP_19010).
9) Thiamin monophosphate => Thiamin diphosphate. ATP + Thiamin monophosphate <=> ADP + Thiamin diphosphate (R00617, EC 2.7.4.16). Catalysed by thiamine-monophosphate kinase: thiL (ACEPPP_11035).

Reaction sequence 12 (genes listed for only part of it):
1) L-Aspartate => Iminoaspartate. L-Aspartate + Oxygen <=> Iminoaspartate + Hydrogen peroxide (R00481, EC 1.4.3.16). Catalysed by L-aspartate oxidase: nadB (ACEPPP_09400).
2) Iminoaspartate => Quinolinate. Quinolinate + 2 H2O + Orthophosphate <=> Iminoaspartate + Glycerone phosphate (R04292, EC 2.5.1.72). Catalysed by quinolinate synthase: nadA (ACEPPP_09275).
3) Quinolinate => Nicotinate D-ribonucleotide. Nicotinate D-ribonucleotide + Diphosphate + CO2 <=> Quinolinate + 5-Phospho-alpha-D-ribose 1-diphosphate (R03348, EC 2.4.2.19). Catalysed by nicotinate-nucleotide pyrophosphorylase (carboxylating): nadC (ACEPPP_08375).
4) Nicotinate D-ribonucleotide => Deamino-NAD+. ATP + Nicotinate D-ribonucleotide <=> Diphosphate + Deamino-NAD+ (R03005, EC 2.7.7.18). Catalysed by nicotinate-nucleotide adenylyltransferase: nadD (ACEPPP_18225).
5) Deamino-NAD+ => NAD+. Reaction R00189 or R00257.

Reaction sequence 13 (genes listed for only part of it):
1) D-Erythrose 4-phosphate <=> 4-Phospho-D-erythronate. Reaction R01825.
2) 4-Phospho-D-erythronate <=> 2-Oxo-3-hydroxy-4-phosphobutanoate. Reaction R04210.
3) 2-Oxo-3-hydroxy-4-phosphobutanoate <=> O-Phospho-4-hydroxy-L-threonine. O-Phospho-4-hydroxy-L-threonine + 2-Oxoglutarate <=> 2-Oxo-3-hydroxy-4-phosphobutanoate + L-Glutamate (R05085, EC 2.6.1.52). Catalysed by phosphoserine aminotransferase: serC (ACEPPP_08345).
4) O-Phospho-4-hydroxy-L-threonine => 2-Amino-3-oxo-4-phosphonooxybutyrate. O-Phospho-4-hydroxy-L-threonine + NAD+ <=> 2-Amino-3-oxo-4-phosphonooxybutyrate + NADH + H+ (R05681, EC 1.1.1.262). Catalysed by 4-hydroxythreonine-4-phosphate dehydrogenase: pdxA (ACEPPP_15945).
5) 2-Amino-3-oxo-4-phosphonooxybutyrate => 3-Amino-2-oxopropyl phosphate. 2-Amino-3-oxo-4-phosphonooxybutyrate <=> 3-Amino-2-oxopropyl phosphate + CO2 (R07406, EC 1.1.1.262). Catalysed by 4-hydroxythreonine-4-phosphate dehydrogenase: pdxA.
6) 3-Amino-2-oxopropyl phosphate => Pyridoxine phosphate. 3-Amino-2-oxopropyl phosphate + 1-Deoxy-D-xylulose 5-phosphate <=> Pyridoxine phosphate + Orthophosphate + 2 H2O (R05838, EC 2.6.99.2). Catalysed by pyridoxine 5-phosphate synthase: pdxJ (ACEPPP_00055).
7) Pyridoxine phosphate => Pyridoxal phosphate. Reaction R00278.

Reaction sequence 14 (genes listed for only part of it):
1) UMP <=> UDP. ATP + UMP <=> ADP + UDP (R00158, EC 2.7.4.22). Catalysed by uridylate kinase: pyrH (ACEPPP_18320).
2) UDP <=> UTP. ATP + UDP <=> ADP + UTP (R00156, EC 2.7.4.6). Catalysed by nucleoside-diphosphate kinase: ndk.
3) UTP => CTP. Reaction R00571 or R00573.
4) CTP <=> CDP. ATP + CDP <=> ADP + CTP (R00570, EC 2.7.4.6). Catalysed by nucleoside-diphosphate kinase: ndk.

Reaction sequence 15 (genes listed for only part of it):
1) Tetrahydrofolate => 5,10-Methylenetetrahydrofolate. 5,10-Methylenetetrahydrofolate + Glycine + H2O <=> Tetrahydrofolate + L-Serine (R00945, EC 2.1.2.1). Catalysed by glycine hydroxymethyltransferase: glyA (ACEPPP_17215).
2) 5,10-Methylenetetrahydrofolate <=> 5,10-Methenyltetrahydrofolate. Reaction R01220 or R01218.
3) 5,10-Methenyltetrahydrofolate <=> 10-Formyltetrahydrofolate. 5,10-Methenyltetrahydrofolate + H2O <=> 10-Formyltetrahydrofolate + H+ (R01655, EC 3.5.4.9). Catalysed by methenyltetrahydrofolate cyclohydrolase: fchA (ACEPPP_18850).
4) 10-Formyltetrahydrofolate => Tetrahydrofolate. Reaction R00943.

Further reactions:
- Cobalt-sirohydrochlorin => Cobalt-factor III. Cobalt-sirohydrochlorin + S-Adenosyl-L-methionine <=> Cobalt-factor III + S-Adenosyl-L-homocysteine (R05808, EC 2.1.1.151). Catalysed by precorrin-2/cobalt-factor-2 C20-methyltransferase: cobI (ACEPPP_01895).
- Cobalt-factor III => Cobalt-precorrin 4. S-Adenosyl-L-methionine + Cobalt-factor III + Reduced acceptor <=> S-Adenosyl-L-homocysteine + Cobalt-precorrin 4 + Acceptor (R11580, EC 2.1.1.272). Catalysed by precorrin-3B C17-methyltransferase / cobalt-factor III methyltransferase: cobJ (ACEPPP_01880).
- Cobalt-precorrin 4 => Cobalt-precorrin 5A. Cobalt-precorrin 4 + S-Adenosyl-L-methionine <=> Cobalt-precorrin 5A + S-Adenosyl-L-homocysteine (R05810, EC 2.1.1.271). Catalysed by precorrin-4/cobalt-precorrin-4 C11-methyltransferase: cobM (ACEPPP_01920).
- Cobalt-dihydro-precorrin 6 => Cobalt-precorrin 7. Cobalt-dihydro-precorrin 6 + S-Adenosyl-L-methionine <=> Cobalt-precorrin 7 + S-Adenosyl-L-homocysteine + CO2 (R07774, EC 2.1.1.196). Catalysed by precorrin-6B C5,15-methyltransferase / cobalt-precorrin-6B C5,C15-methyltransferase: cbiE (ACEPPP_01900).
- Cobalt-precorrin 7 => Cobalt-precorrin 8. Cobalt-precorrin 7 + S-Adenosyl-L-methionine <=> Cobalt-precorrin 8 + S-Adenosyl-L-homocysteine (R07775, EC 2.1.1.289). Catalysed by precorrin-6B C5,15-methyltransferase / cobalt-precorrin-6B C5,C15-methyltransferase: cbiE.
- Cobalt-precorrin 8 <=> Cobyrinate (R05814, EC 5.4.99.60). Catalysed by precorrin-8X/cobalt-precorrin-8 methylmutase: ACEPPP_01910.
- Precorrin 2 => Precorrin 3A. S-Adenosyl-L-methionine + Precorrin 2 <=> S-Adenosyl-L-homocysteine + Precorrin 3A + H+ (R03948, EC 2.1.1.130). Catalysed by precorrin-2/cobalt-factor-2 C20-methyltransferase: cobI.
- Precorrin 3B => Precorrin 4. S-Adenosyl-L-methionine + Precorrin 3B <=> S-Adenosyl-L-homocysteine + Precorrin 4 (R05180, EC 2.1.1.131). Catalysed by precorrin-3B C17-methyltransferase / cobalt-factor III methyltransferase: cobJ.
- Precorrin 4 => Precorrin 5. S-Adenosyl-L-methionine + Precorrin 4 <=> S-Adenosyl-L-homocysteine + Precorrin 5 (R05181, EC 2.1.1.133). Catalysed by precorrin-4/cobalt-precorrin-4 C11-methyltransferase: cobM.
- Precorrin 6Y => Precorrin 8X. 2 S-Adenosyl-L-methionine + Precorrin 6Y <=> 2 S-Adenosyl-L-homocysteine + Precorrin 8X + CO2 (R05149, EC 2.1.1.132). Catalysed by precorrin-6B C5,15-methyltransferase / cobalt-precorrin-6B C5,C15-methyltransferase: cbiE.
- Precorrin 8X <=> Hydrogenobyrinate (R05177, EC 5.4.99.61). Catalysed by precorrin-8X/cobalt-precorrin-8 methylmutase: ACEPPP_01910.
- 2,5-Diamino-6-(5-phospho-D-ribosylamino)pyrimidin-4(3H)-one => 5-Amino-6-(5'-phosphoribosylamino)uracil. 2,5-Diamino-6-(5-phospho-D-ribosylamino)pyrimidin-4(3H)-one + H2O <=> 5-Amino-6-(5'-phosphoribosylamino)uracil + Ammonia (R03459, EC 3.5.4.26). Catalysed by diaminohydroxyphosphoribosylaminopyrimidine deaminase / 5-amino-6-(5-phosphoribosylamino)uracil reductase: ribD (ACEPPP_11060).
- 5-Amino-6-(5'-phosphoribosylamino)uracil => 5-Amino-6-(5'-phospho-D-ribitylamino)uracil. 5-Amino-6-(5'-phospho-D-ribitylamino)uracil + NADP+ <=> 5-Amino-6-(5'-phosphoribosylamino)uracil + NADPH + H+ (R03458, EC 1.1.1.193). Catalysed by diaminohydroxyphosphoribosylaminopyrimidine deaminase / 5-amino-6-(5-phosphoribosylamino)uracil reductase: ribD.
- 5-Amino-6-(1-D-ribitylamino)uracil + L-3,4-Dihydroxybutan-2-one 4-phosphate => 6,7-Dimethyl-8-(D-ribityl)lumazine. 5-Amino-6-(1-D-ribitylamino)uracil + L-3,4-Dihydroxybutan-2-one 4-phosphate <=> 6,7-Dimethyl-8-(D-ribityl)lumazine + 2 H2O + Orthophosphate (R04457, EC 2.5.1.78). Catalysed by 6,7-dimethyl-8-ribityllumazine synthase: ribE (ACEPPP_11045).
- Demethylmenaquinol => Menaquinol. Demethylmenaquinol + S-Adenosyl-L-methionine <=> Menaquinol + S-Adenosyl-L-homocysteine (R09736, EC 2.1.1.163). Catalysed by demethylmenaquinone methyltransferase / 2-methoxy-6-polyprenyl-1,4-benzoquinol methylase: ubiE.
- Coproporphyrin III => Fe-coproporphyrin III. Fe-coproporphyrin III + 2 H+ <=> Coproporphyrin III + Fe2+ (R11329, EC 4.99.1.9). Catalysed by protoporphyrin/coproporphyrin ferrochelatase: hemH.
- 7,8-Dihydroneopterin => 6-(Hydroxymethyl)-7,8-dihydropterin. 7,8-Dihydroneopterin <=> Glycolaldehyde + 6-(Hydroxymethyl)-7,8-dihydropterin (R03504, EC 4.1.2.25). Catalysed by 7,8-dihydroneopterin aldolase/epimerase/oxygenase: folB (ACEPPP_12735).
- 6-(Hydroxymethyl)-7,8-dihydropterin => Dihydropteroate. 6-(Hydroxymethyl)-7,8-dihydropterin + 4-Aminobenzoate <=> Dihydropteroate + H2O (R03066, EC 2.5.1.15). Catalysed by dihydropteroate synthase: folP (ACEPPP_04485).
- 6-Hydroxymethyl-7,8-dihydropterin diphosphate => Dihydropteroate. 6-Hydroxymethyl-7,8-dihydropterin diphosphate + 4-Aminobenzoate <=> Diphosphate + Dihydropteroate (R03067, EC 2.5.1.15). Catalysed by dihydropteroate synthase: folP.
- Dihydropteroate => Dihydrofolate. ATP + Dihydropteroate + L-Glutamate <=> ADP + Orthophosphate + Dihydrofolate (R02237, EC 6.3.2.12, 6.3.2.17). Catalysed by dihydrofolate synthase / folylpolyglutamate synthase: folC (ACEPPP_06300).
- D-Glucose 1-phosphate => UDP-glucose. UTP + D-Glucose 1-phosphate <=> Diphosphate + UDP-glucose (R00289, EC 2.7.7.9). Catalysed by UTP--glucose-1-phosphate uridylyltransferase: galU (ACEPPP_16310).
- Pantetheine 4'-phosphate => Dephospho-CoA. ATP + Pantetheine 4'-phosphate <=> Diphosphate + Dephospho-CoA (R03035, EC 2.7.7.3). Catalysed by pantetheine-phosphate adenylyltransferase: coaD (ACEPPP_09655).
- Thiamin monophosphate => Thiamine. Thiamin monophosphate + H2O <=> Thiamine + Orthophosphate (R02135, EC 3.1.3.1). Catalysed by alkaline phosphatase: ACEPPP_04570, ACEPPP_17205.
- L-Glutamine => Carbamoyl phosphate. 2 ATP + L-Glutamine + HCO3- + H2O <=> 2 ADP + Orthophosphate + L-Glutamate + Carbamoyl phosphate (R00575, EC 6.3.5.5). Catalysed by carbamoyl-phosphate synthase large subunit: carB (ACEPPP_01830); carbamoyl-phosphate synthase small subunit: carA (ACEPPP_01835).
- N-Carbamoyl-L-aspartate => (S)-Dihydroorotate. (S)-Dihydroorotate + H2O <=> N-Carbamoyl-L-aspartate (R01993, EC 3.5.2.3). Catalysed by dihydroorotase: pyrC (ACEPPP_09290).
- Orotate + 5-Phospho-alpha-D-ribose 1-diphosphate => Orotidine 5'-phosphate. Orotidine 5'-phosphate + Diphosphate <=> Orotate + 5-Phospho-alpha-D-ribose 1-diphosphate (R01870, EC 2.4.2.10). Catalysed by orotate phosphoribosyltransferase: pyrE (ACEPPP_09805).
- Orotidine 5'-phosphate => UMP. Orotidine 5'-phosphate <=> UMP + CO2 (R00965, EC 4.1.1.23). Catalysed by orotidine-5'-phosphate decarboxylase: pyrF (ACEPPP_00075).
- Phosphoenolpyruvate => (2R)-O-Phospho-3-sulfolactate. (2R)-O-Phospho-3-sulfolactate <=> Sulfite + Phosphoenolpyruvate (R07476, EC 4.4.1.19). Catalysed by phosphosulfolactate synthase: ACEPPP_09315.
- (2R)-3-Sulfolactate => 3-Sulfopyruvate. (2R)-3-Sulfolactate + NAD+ <=> 3-Sulfopyruvate + NADH + H+ (R07136, EC 1.1.1.337). Catalysed by L-2-hydroxycarboxylate dehydrogenase (NAD+): ACEPPP_06615.
- Dephospho-CoA => CoA. ATP + Dephospho-CoA <=> ADP + CoA (R00130, EC 2.7.1.24). Catalysed by dephospho-CoA kinase: coaE (ACEPPP_18650).
- GTP => (8S)-3',8-Cyclo-7,8-dihydroguanosine 5'-triphosphate. GTP + S-Adenosyl-L-methionine + Reduced acceptor <=> (8S)-3',8-Cyclo-7,8-dihydroguanosine 5'-triphosphate + 5'-Deoxyadenosine + L-Methionine + Acceptor (R09394, EC 4.1.99.22). Catalysed by GTP 3',8-cyclase: moaA (ACEPPP_14915).
- (8S)-3',8-Cyclo-7,8-dihydroguanosine 5'-triphosphate => Precursor Z. (8S)-3',8-Cyclo-7,8-dihydroguanosine 5'-triphosphate + H2O <=> Precursor Z + Diphosphate (R11372, EC 4.6.1.17). Catalysed by cyclic pyranopterin monophosphate synthase: moaC (ACEPPP_13860).
- Molybdopterin => Adenylated molybdopterin. ATP + Molybdopterin <=> Diphosphate + Adenylated molybdopterin (R09726, EC 2.7.7.75). Catalysed by molybdopterin adenylyltransferase: moaB (ACEPPP_17940).
- 8-Amino-7-(carboxyamino)nonanoate => Dethiobiotin. 8-Amino-7-(carboxyamino)nonanoate + ATP <=> Dethiobiotin + ADP + Orthophosphate (R12934, EC 6.3.3.3). Catalysed by dethiobiotin synthetase: bioD.
- Siroheme => 12,18-Didecarboxysiroheme. Siroheme <=> 12,18-Didecarboxysiroheme + 2 CO2 (R12000, EC 4.1.1.111). Catalysed by siroheme decarboxylase: ACEPPP_02230, ACEPPP_02240, ACEPPP_02245.
- 7,8-Dihydroneopterin 3'-triphosphate => 7,8-Dihydroneopterin. 7,8-Dihydroneopterin 3'-triphosphate + 3 H2O <=> 7,8-Dihydroneopterin + 3 Orthophosphate (R04620, EC 3.1.3.1). Catalysed by alkaline phosphatase: ACEPPP_04570, ACEPPP_17205.
- Chorismate => 4-Amino-4-deoxychorismate. Chorismate + L-Glutamine <=> 4-Amino-4-deoxychorismate + L-Glutamate (R01716, EC 2.6.1.85). Catalysed by para-aminobenzoate synthetase component I: pabB (ACEPPP_00460).
- 4-Amino-4-deoxychorismate => 4-Aminobenzoate. 4-Amino-4-deoxychorismate <=> 4-Aminobenzoate + Pyruvate (R05553, EC 4.1.3.38). Catalysed by 4-amino-4-deoxychorismate lyase: pabC (ACEPPP_04970).
- Phylloquinone => Phylloquinol. Phylloquinone + NADH + H+ <=> Phylloquinol + NAD+ (R03816, EC 1.6.5.2). Catalysed by NAD(P)H dehydrogenase (quinone): wrbA (ACEPPP_15685).
- Heme => Heme O. Heme + H2O + trans,trans-Farnesyl diphosphate <=> Heme O + Diphosphate (R07411, EC 2.5.1.141). Catalysed by heme o synthase: cyoE (ACEPPP_09675).
- GTP => 7,8-Dihydroneopterin 3'-triphosphate. GTP + H2O <=> 7,8-Dihydroneopterin 3'-triphosphate + Formate (R00424, EC 3.5.4.16). Catalysed by GTP cyclohydrolase IA: folE (ACEPPP_14505).
- 4-Methyl-5-(2-phosphooxyethyl)thiazole + 4-Amino-5-hydroxymethyl-2-methylpyrimidine diphosphate => Thiamin monophosphate. 4-Amino-5-hydroxymethyl-2-methylpyrimidine diphosphate + 4-Methyl-5-(2-phosphooxyethyl)thiazole <=> Diphosphate + Thiamin monophosphate (R03223, EC 2.5.1.3). Catalysed by thiamine-phosphate pyrophosphorylase: thiE.
- Menaquinone => Menaquinol. Menaquinone + H+ + NADH <=> Menaquinol + NAD+ (R02964, EC 1.6.5.2). Catalysed by NAD(P)H dehydrogenase (quinone): wrbA.
- Tetrahydrofolate <=> THF-L-glutamate. ATP + Tetrahydrofolate + L-Glutamate <=> ADP + Orthophosphate + THF-L-glutamate (R00942, EC 6.3.2.17). Catalysed by dihydrofolate synthase / folylpolyglutamate synthase: folC.
- Enzyme N6-(dihydrolipoyl)lysine <=> Enzyme N6-(lipoyl)lysine. Enzyme N6-(dihydrolipoyl)lysine + NAD+ <=> Enzyme N6-(lipoyl)lysine + NADH + H+ (R07618, EC 1.8.1.4). Catalysed by dihydrolipoyl dehydrogenase: lpdA (ACEPPP_01440), lpdA (ACEPPP_02775).
- L-Methionine => S-Adenosyl-L-methionine. Orthophosphate + Diphosphate + S-Adenosyl-L-methionine <=> ATP + L-Methionine + H2O (R00177, EC 2.5.1.6). Catalysed by S-adenosylmethionine synthetase: metK (ACEPPP_16090).
- Nicotinamide => Nicotinate. Nicotinamide + H2O <=> Nicotinate + Ammonia (R01268, EC 3.5.1.19). Catalysed by nicotinamidase/pyrazinamidase: pncA (ACEPPP_03520).
- Nicotinate => Nicotinate D-ribonucleotide. Nicotinate D-ribonucleotide + Diphosphate + ADP + Orthophosphate <=> Nicotinate + 5-Phospho-alpha-D-ribose 1-diphosphate + ATP + H2O + H+ (R01724, EC 6.3.4.21). Catalysed by nicotinate phosphoribosyltransferase: ACEPPP_08360.
- Cob(I)alamin => Cobamide coenzyme. ATP + Cob(I)alamin <=> Triphosphate + Cobamide coenzyme (R01492, EC 2.5.1.17). Catalysed by cob(I)alamin adenosyltransferase: cobO.
- 5,6,7,8-Tetrahydromethanopterin => Tetrahydrosarcinapterin. ATP + 5,6,7,8-Tetrahydromethanopterin + L-Glutamate <=> ADP + Orthophosphate + Tetrahydrosarcinapterin (R09594, EC 6.3.2.33). Catalysed by tetrahydromethanopterin:alpha-L-glutamate ligase: ACEPPP_14050.
- L-Cysteine => [Enzyme]-S-sulfanylcysteine. [Enzyme]-cysteine + L-Cysteine <=> [Enzyme]-S-sulfanylcysteine + L-Alanine (R07460, EC 2.8.1.7). Catalysed by cysteine desulfurase: ACEPPP_07135.
- Reduced FMN => Dimethylbenzimidazole. Reduced FMN + Oxygen <=> Dimethylbenzimidazole + D-Erythrose 4-phosphate + H2O (R09083, EC 1.13.11.79). Catalysed by 5,6-dimethylbenzimidazole synthase: bluB (ACEPPP_09860).
- THF-polyglutamate <=> THF-polyglutamate. ATP + THF-polyglutamate(n) + L-Glutamate <=> ADP + Orthophosphate + THF-polyglutamate(n+1) (R04241, EC 6.3.2.17). Catalysed by dihydrofolate synthase / folylpolyglutamate synthase: folC.

Other genes on the map:
- folK (ACEPPP_08875): 2-amino-4-hydroxy-6-hydroxymethyldihydropteridine diphosphokinase [K00950; EC 2.7.6.3]
- folK (ACEPPP_12730): 2-amino-4-hydroxy-6-hydroxymethyldihydropteridine diphosphokinase [K00950; EC 2.7.6.3]

Name of this pathway: Biosynthesis of cofactors - Methylomicrobium lacus
KEGG pathway mlau01240
Class: Pathway map

Modules complete in this genome:
- Adenine ribonucleotide biosynthesis, IMP => ADP,ATP (M00049)
- Glutathione biosynthesis, glutamate => glutathione (M00118)
- Pantothenate biosynthesis, valine/L-aspartate => pantothenate (M00119)
- Coenzyme A biosynthesis, pantothenate => CoA (M00120)
- Heme biosynthesis, plants and bacteria, glutamate => heme (M00121)
- Cobalamin biosynthesis, cobyrinate a,c-diamide => cobalamin (M00122)
- Biotin biosynthesis, pimeloyl-ACP/CoA => biotin (M00123)
- Pimeloyl-ACP biosynthesis, BioC-BioH pathway, malonyl-ACP => pimeloyl-ACP (M00572)
- Lipoic acid biosynthesis, plants and bacteria, octanoyl-ACP => dihydrolipoyl-E2/H (M00881)
